Reactions with no subsystem in an organism that the file does not name (part 14 of 17)
Subsystem of ecModel_batch (Yeast-Species-GEMs, ec_yHMPu5000034710_Kluyveromyces_dobzhanskii_GEM), a genome-scale metabolic model of an organism that the file does not name. It holds 3327 reactions and 607 genes.

2653. PA kinase (1-18:0, 2-18:1), Golgi membrane (r_3338)
   phosphatidate (1-18:0, 2-18:1) + ATP => ADP + 1,2-diacylglycerol 3-diphosphate (1-18:0, 2-18:1)  (Golgi membrane)

2654. PA kinase (1-18:0, 2-18:1), Golgi membrane (reversible) (r_3338_REV)
   ADP + 1,2-diacylglycerol 3-diphosphate (1-18:0, 2-18:1) => phosphatidate (1-18:0, 2-18:1) + ATP  (Golgi membrane)

2655. phosphatidate (1-18:0, 2-18:1) transport, ER membrane-Golgi membrane (reversible) (r_3803_REV)
   phosphatidate (1-18:0, 2-18:1) [Golgi membrane] => phosphatidate (1-18:0, 2-18:1) [endoplasmic reticulum membrane]

2656. phosphatidate (1-18:0, 2-18:1) transport, ER membrane-Golgi membrane (r_3803)
   phosphatidate (1-18:0, 2-18:1) [endoplasmic reticulum membrane] => phosphatidate (1-18:0, 2-18:1) [Golgi membrane]

2657. phosphatidate (1-18:0, 2-18:1) transport, ER membrane-vacuolar membrane (r_3835)
   phosphatidate (1-18:0, 2-18:1) [endoplasmic reticulum membrane] => phosphatidate (1-18:0, 2-18:1) [vacuolar membrane]

2658. PA kinase (1-18:0, 2-18:1), vacuolar membrane (r_3346)
   phosphatidate (1-18:0, 2-18:1) + ATP => ADP + 1,2-diacylglycerol 3-diphosphate (1-18:0, 2-18:1)  (vacuolar membrane)

2659. PA kinase (1-18:0, 2-18:1), vacuolar membrane (reversible) (r_3346_REV)
   ADP + 1,2-diacylglycerol 3-diphosphate (1-18:0, 2-18:1) => phosphatidate (1-18:0, 2-18:1) + ATP  (vacuolar membrane)

2660. phosphatidate (1-18:0, 2-18:1) transport, ER membrane-vacuolar membrane (reversible) (r_3835_REV)
   phosphatidate (1-18:0, 2-18:1) [vacuolar membrane] => phosphatidate (1-18:0, 2-18:1) [endoplasmic reticulum membrane]

2661. phosphatidate (1-18:0, 2-18:1) [endoplasmic reticulum membrane] SLIME rxn (r_4085)
   phosphatidate (1-18:0, 2-18:1) [endoplasmic reticulum membrane] => 0.702993 phosphatidate backbone [endoplasmic reticulum membrane] + 0.284483 C18:0 chain [cytoplasm] + 0.282467 C18:1 chain [cytoplasm]

2662. phosphatidate (1-18:0, 2-18:1) transport, lipid particle-ER membrane (reversible) (r_3757_REV)
   phosphatidate (1-18:0, 2-18:1) [endoplasmic reticulum membrane] => phosphatidate (1-18:0, 2-18:1) [lipid particle]

2663. phosphatidate (1-18:0, 2-18:1) transport, lipid particle-ER membrane (r_3757)
   phosphatidate (1-18:0, 2-18:1) [lipid particle] => phosphatidate (1-18:0, 2-18:1) [endoplasmic reticulum membrane]

2664. phosphatidate (1-18:0, 2-18:1) transport, cell envelope-ER membrane (reversible) (r_3909_REV)
   phosphatidate (1-18:0, 2-18:1) [endoplasmic reticulum membrane] => phosphatidate (1-18:0, 2-18:1) [cell envelope]

2665. phosphatidate (1-18:0, 2-18:1) transport, cell envelope-ER membrane (r_3909)
   phosphatidate (1-18:0, 2-18:1) [cell envelope] => phosphatidate (1-18:0, 2-18:1) [endoplasmic reticulum membrane]

2666. PA kinase (1-18:1, 2-18:1), Golgi membrane (r_3339)
   phosphatidate (1-18:1, 2-18:1) + ATP => ADP + 1,2-diacylglycerol 3-diphosphate (1-18:1, 2-18:1)  (Golgi membrane)

2667. PA kinase (1-18:1, 2-18:1), Golgi membrane (reversible) (r_3339_REV)
   ADP + 1,2-diacylglycerol 3-diphosphate (1-18:1, 2-18:1) => phosphatidate (1-18:1, 2-18:1) + ATP  (Golgi membrane)

2668. phosphatidate (1-18:1, 2-18:1) transport, ER membrane-Golgi membrane (reversible) (r_3804_REV)
   phosphatidate (1-18:1, 2-18:1) [Golgi membrane] => phosphatidate (1-18:1, 2-18:1) [endoplasmic reticulum membrane]

2669. phosphatidate (1-18:1, 2-18:1) transport, ER membrane-Golgi membrane (r_3804)
   phosphatidate (1-18:1, 2-18:1) [endoplasmic reticulum membrane] => phosphatidate (1-18:1, 2-18:1) [Golgi membrane]

2670. phosphatidate (1-18:1, 2-18:1) transport, ER membrane-vacuolar membrane (r_3836)
   phosphatidate (1-18:1, 2-18:1) [endoplasmic reticulum membrane] => phosphatidate (1-18:1, 2-18:1) [vacuolar membrane]

2671. PA kinase (1-18:1, 2-18:1), vacuolar membrane (r_3347)
   phosphatidate (1-18:1, 2-18:1) + ATP => ADP + 1,2-diacylglycerol 3-diphosphate (1-18:1, 2-18:1)  (vacuolar membrane)

2672. PA kinase (1-18:1, 2-18:1), vacuolar membrane (reversible) (r_3347_REV)
   ADP + 1,2-diacylglycerol 3-diphosphate (1-18:1, 2-18:1) => phosphatidate (1-18:1, 2-18:1) + ATP  (vacuolar membrane)

2673. phosphatidate (1-18:1, 2-18:1) transport, ER membrane-vacuolar membrane (reversible) (r_3836_REV)
   phosphatidate (1-18:1, 2-18:1) [vacuolar membrane] => phosphatidate (1-18:1, 2-18:1) [endoplasmic reticulum membrane]

2674. phosphatidate (1-18:1, 2-18:1) [endoplasmic reticulum membrane] SLIME rxn (r_4087)
   phosphatidate (1-18:1, 2-18:1) [endoplasmic reticulum membrane] => 0.700978 phosphatidate backbone [endoplasmic reticulum membrane] + 0.564934 C18:1 chain [cytoplasm]

2675. phosphatidate (1-18:1, 2-18:1) transport, lipid particle-ER membrane (reversible) (r_3758_REV)
   phosphatidate (1-18:1, 2-18:1) [endoplasmic reticulum membrane] => phosphatidate (1-18:1, 2-18:1) [lipid particle]

2676. phosphatidate (1-18:1, 2-18:1) transport, lipid particle-ER membrane (r_3758)
   phosphatidate (1-18:1, 2-18:1) [lipid particle] => phosphatidate (1-18:1, 2-18:1) [endoplasmic reticulum membrane]

2677. phosphatidate (1-18:1, 2-18:1) transport, cell envelope-ER membrane (reversible) (r_3910_REV)
   phosphatidate (1-18:1, 2-18:1) [endoplasmic reticulum membrane] => phosphatidate (1-18:1, 2-18:1) [cell envelope]

2678. phosphatidate (1-18:1, 2-18:1) transport, cell envelope-ER membrane (r_3910)
   phosphatidate (1-18:1, 2-18:1) [cell envelope] => phosphatidate (1-18:1, 2-18:1) [endoplasmic reticulum membrane]

2679. malonyl-CoA transport, cytoplasm-ER membrane (r_3514)
   malonyl-CoA [cytoplasm] => malonyl-CoA [endoplasmic reticulum membrane]

2680. malonyl-CoA transport, cytoplasm-ER membrane (reversible) (r_3514_REV)
   malonyl-CoA [endoplasmic reticulum membrane] => malonyl-CoA [cytoplasm]

2681. lauroyl-CoA transport, cytoplasm-ER membrane (r_3515)
   lauroyl-CoA [cytoplasm] => lauroyl-CoA [endoplasmic reticulum membrane]

2682. lauroyl-CoA transport, cytoplasm-ER membrane (reversible) (r_3515_REV)
   lauroyl-CoA [endoplasmic reticulum membrane] => lauroyl-CoA [cytoplasm]

2683. lauroyl-CoA transport, cytoplasm-lipid particle (r_3575)
   lauroyl-CoA [cytoplasm] => lauroyl-CoA [lipid particle]

2684. lauroyl-CoA transport, cytoplasm-lipid particle (reversible) (r_3575_REV)
   lauroyl-CoA [lipid particle] => lauroyl-CoA [cytoplasm]

2685. myristoyl-CoA transport, cytoplasm-ER membrane (r_3516)
   myristoyl-CoA [cytoplasm] => myristoyl-CoA [endoplasmic reticulum membrane]

2686. myristoyl-CoA transport, cytoplasm-ER membrane (reversible) (r_3516_REV)
   myristoyl-CoA [endoplasmic reticulum membrane] => myristoyl-CoA [cytoplasm]

2687. myristoyl-CoA transport, cytoplasm-lipid particle (r_3576)
   myristoyl-CoA [cytoplasm] => myristoyl-CoA [lipid particle]

2688. myristoyl-CoA transport, cytoplasm-lipid particle (reversible) (r_3576_REV)
   myristoyl-CoA [lipid particle] => myristoyl-CoA [cytoplasm]

2689. palmitoleoyl-CoA transport, cytoplasm-ER membrane (r_3518)
   palmitoleoyl-CoA(4-) [cytoplasm] => palmitoleoyl-CoA(4-) [endoplasmic reticulum membrane]

2690. palmitoleoyl-CoA transport, cytoplasm-ER membrane (reversible) (r_3518_REV)
   palmitoleoyl-CoA(4-) [endoplasmic reticulum membrane] => palmitoleoyl-CoA(4-) [cytoplasm]

2691. palmitoleoyl-CoA transport, cytoplasm-lipid particle (r_3578)
   palmitoleoyl-CoA(4-) [cytoplasm] => palmitoleoyl-CoA(4-) [lipid particle]

2692. palmitoleoyl-CoA transport, cytoplasm-lipid particle (reversible) (r_3578_REV)
   palmitoleoyl-CoA(4-) [lipid particle] => palmitoleoyl-CoA(4-) [cytoplasm]

2693. palmitoleoyl-CoA transport, cytoplasm-mitochondrial membrane (r_3670)
   palmitoleoyl-CoA(4-) [cytoplasm] => palmitoleoyl-CoA(4-) [mitochondrial membrane]

2694. palmitoleoyl-CoA transport, cytoplasm-mitochondrial membrane (reversible) (r_3670_REV)
   palmitoleoyl-CoA(4-) [mitochondrial membrane] => palmitoleoyl-CoA(4-) [cytoplasm]

2695. oleoyl-CoA transport, cytoplasm-ER membrane (r_3520)
   oleoyl-CoA [cytoplasm] => oleoyl-CoA [endoplasmic reticulum membrane]

2696. oleoyl-CoA transport, cytoplasm-ER membrane (reversible) (r_3520_REV)
   oleoyl-CoA [endoplasmic reticulum membrane] => oleoyl-CoA [cytoplasm]

2697. oleoyl-CoA transport, cytoplasm-lipid particle (r_3580)
   oleoyl-CoA [cytoplasm] => oleoyl-CoA [lipid particle]

2698. oleoyl-CoA transport, cytoplasm-lipid particle (reversible) (r_3580_REV)
   oleoyl-CoA [lipid particle] => oleoyl-CoA [cytoplasm]

2699. oleoyl-CoA transport, cytoplasm-mitochondrial membrane (r_3671)
   oleoyl-CoA [cytoplasm] => oleoyl-CoA [mitochondrial membrane]

2700. oleoyl-CoA transport, cytoplasm-mitochondrial membrane (reversible) (r_3671_REV)
   oleoyl-CoA [mitochondrial membrane] => oleoyl-CoA [cytoplasm]

2701. icosanoyl-CoA transport, cytoplasm-ER membrane (r_3521)
   icosanoyl-CoA [cytoplasm] => icosanoyl-CoA [endoplasmic reticulum membrane]

2702. icosanoyl-CoA transport, cytoplasm-ER membrane (reversible) (r_3521_REV)
   icosanoyl-CoA [endoplasmic reticulum membrane] => icosanoyl-CoA [cytoplasm]

2703. icosanoyl-CoA transport, cell envelope-cytoplasm (reversible) (r_3612_REV)
   icosanoyl-CoA [cytoplasm] => icosanoyl-CoA [cell envelope]

2704. icosanoyl-CoA transport, cell envelope-cytoplasm (r_3612)
   icosanoyl-CoA [cell envelope] => icosanoyl-CoA [cytoplasm]

2705. CTP transport, cytoplasm-ER membrane (r_3538)
   CTP [cytoplasm] => CTP [endoplasmic reticulum membrane]

2706. CTP transport, cytoplasm-ER membrane (reversible) (r_3538_REV)
   CTP [endoplasmic reticulum membrane] => CTP [cytoplasm]

2707. CDP-ethanolamine transport, cytoplasm-ER membrane (r_3541)
   CDP-ethanolamine [cytoplasm] => CDP-ethanolamine [endoplasmic reticulum membrane]

2708. CDP-ethanolamine transport, cytoplasm-ER membrane (reversible) (r_3541_REV)
   CDP-ethanolamine [endoplasmic reticulum membrane] => CDP-ethanolamine [cytoplasm]

2709. CDP-choline transport, cytoplasm-ER membrane (r_3542)
   CDP-choline [cytoplasm] => CDP-choline [endoplasmic reticulum membrane]

2710. CDP-choline transport, cytoplasm-ER membrane (reversible) (r_3542_REV)
   CDP-choline [endoplasmic reticulum membrane] => CDP-choline [cytoplasm]

2711. 1-phosphatidyl-1D-myo-inositol (1-16:0, 2-16:1) transport, cytoplasm-ER membrane (r_3562)
   1-phosphatidyl-1D-myo-inositol (1-16:0, 2-16:1) [cytoplasm] => 1-phosphatidyl-1D-myo-inositol (1-16:0, 2-16:1) [endoplasmic reticulum membrane]

2712. 1-phosphatidyl-1D-myo-inositol (1-16:0, 2-16:1) transport, ER membrane-Golgi membrane (r_3805)
   1-phosphatidyl-1D-myo-inositol (1-16:0, 2-16:1) [endoplasmic reticulum membrane] => 1-phosphatidyl-1D-myo-inositol (1-16:0, 2-16:1) [Golgi membrane]

2713. 1-phosphatidyl-1D-myo-inositol (1-16:0, 2-16:1) transport, ER membrane-Golgi membrane (reversible) (r_3805_REV)
   1-phosphatidyl-1D-myo-inositol (1-16:0, 2-16:1) [Golgi membrane] => 1-phosphatidyl-1D-myo-inositol (1-16:0, 2-16:1) [endoplasmic reticulum membrane]

2714. 1-phosphatidyl-1D-myo-inositol (1-16:0, 2-16:1) transport, ER membrane-vacuolar membrane (r_3837)
   1-phosphatidyl-1D-myo-inositol (1-16:0, 2-16:1) [endoplasmic reticulum membrane] => 1-phosphatidyl-1D-myo-inositol (1-16:0, 2-16:1) [vacuolar membrane]

2715. 1-phosphatidyl-1D-myo-inositol (1-16:0, 2-16:1) transport, ER membrane-vacuolar membrane (reversible) (r_3837_REV)
   1-phosphatidyl-1D-myo-inositol (1-16:0, 2-16:1) [vacuolar membrane] => 1-phosphatidyl-1D-myo-inositol (1-16:0, 2-16:1) [endoplasmic reticulum membrane]

2716. 1-phosphatidyl-1D-myo-inositol (1-16:0, 2-16:1) transport, ER membrane-cell envelope (r_3869)
   1-phosphatidyl-1D-myo-inositol (1-16:0, 2-16:1) [endoplasmic reticulum membrane] => 1-phosphatidyl-1D-myo-inositol (1-16:0, 2-16:1) [cell envelope]

2717. 1-phosphatidyl-1D-myo-inositol (1-16:0, 2-16:1) transport, ER membrane-cell envelope (reversible) (r_3869_REV)
   1-phosphatidyl-1D-myo-inositol (1-16:0, 2-16:1) [cell envelope] => 1-phosphatidyl-1D-myo-inositol (1-16:0, 2-16:1) [endoplasmic reticulum membrane]

2718. 1-phosphatidyl-1D-myo-inositol (1-16:0, 2-16:1) transport, ER membrane-nucleus (r_3929)
   1-phosphatidyl-1D-myo-inositol (1-16:0, 2-16:1) [endoplasmic reticulum membrane] => 1-phosphatidyl-1D-myo-inositol (1-16:0, 2-16:1) [nucleus]

2719. 1-phosphatidyl-1D-myo-inositol (1-16:0, 2-16:1) transport, ER membrane-nucleus (reversible) (r_3929_REV)
   1-phosphatidyl-1D-myo-inositol (1-16:0, 2-16:1) [nucleus] => 1-phosphatidyl-1D-myo-inositol (1-16:0, 2-16:1) [endoplasmic reticulum membrane]

2720. 1-phosphatidyl-1D-myo-inositol (1-16:0, 2-16:1) transport, cytoplasm-ER membrane (reversible) (r_3562_REV)
   1-phosphatidyl-1D-myo-inositol (1-16:0, 2-16:1) [endoplasmic reticulum membrane] => 1-phosphatidyl-1D-myo-inositol (1-16:0, 2-16:1) [cytoplasm]

2721. 1-phosphatidyl-1D-myo-inositol (1-16:1, 2-16:1) transport, cytoplasm-ER membrane (r_3563)
   1-phosphatidyl-1D-myo-inositol (1-16:1, 2-16:1) [cytoplasm] => 1-phosphatidyl-1D-myo-inositol (1-16:1, 2-16:1) [endoplasmic reticulum membrane]

2722. 1-phosphatidyl-1D-myo-inositol (1-16:1, 2-16:1) transport, ER membrane-Golgi membrane (r_3806)
   1-phosphatidyl-1D-myo-inositol (1-16:1, 2-16:1) [endoplasmic reticulum membrane] => 1-phosphatidyl-1D-myo-inositol (1-16:1, 2-16:1) [Golgi membrane]

2723. 1-phosphatidyl-1D-myo-inositol (1-16:1, 2-16:1) transport, ER membrane-Golgi membrane (reversible) (r_3806_REV)
   1-phosphatidyl-1D-myo-inositol (1-16:1, 2-16:1) [Golgi membrane] => 1-phosphatidyl-1D-myo-inositol (1-16:1, 2-16:1) [endoplasmic reticulum membrane]

2724. 1-phosphatidyl-1D-myo-inositol (1-16:1, 2-16:1) transport, ER membrane-vacuolar membrane (r_3838)
   1-phosphatidyl-1D-myo-inositol (1-16:1, 2-16:1) [endoplasmic reticulum membrane] => 1-phosphatidyl-1D-myo-inositol (1-16:1, 2-16:1) [vacuolar membrane]

2725. 1-phosphatidyl-1D-myo-inositol (1-16:1, 2-16:1) transport, ER membrane-vacuolar membrane (reversible) (r_3838_REV)
   1-phosphatidyl-1D-myo-inositol (1-16:1, 2-16:1) [vacuolar membrane] => 1-phosphatidyl-1D-myo-inositol (1-16:1, 2-16:1) [endoplasmic reticulum membrane]

2726. 1-phosphatidyl-1D-myo-inositol (1-16:1, 2-16:1) transport, ER membrane-cell envelope (r_3870)
   1-phosphatidyl-1D-myo-inositol (1-16:1, 2-16:1) [endoplasmic reticulum membrane] => 1-phosphatidyl-1D-myo-inositol (1-16:1, 2-16:1) [cell envelope]

2727. 1-phosphatidyl-1D-myo-inositol (1-16:1, 2-16:1) transport, ER membrane-cell envelope (reversible) (r_3870_REV)
   1-phosphatidyl-1D-myo-inositol (1-16:1, 2-16:1) [cell envelope] => 1-phosphatidyl-1D-myo-inositol (1-16:1, 2-16:1) [endoplasmic reticulum membrane]

2728. 1-phosphatidyl-1D-myo-inositol (1-16:1, 2-16:1) transport, ER membrane-nucleus (r_3930)
   1-phosphatidyl-1D-myo-inositol (1-16:1, 2-16:1) [endoplasmic reticulum membrane] => 1-phosphatidyl-1D-myo-inositol (1-16:1, 2-16:1) [nucleus]

2729. 1-phosphatidyl-1D-myo-inositol (1-16:1, 2-16:1) transport, ER membrane-nucleus (reversible) (r_3930_REV)
   1-phosphatidyl-1D-myo-inositol (1-16:1, 2-16:1) [nucleus] => 1-phosphatidyl-1D-myo-inositol (1-16:1, 2-16:1) [endoplasmic reticulum membrane]

2730. 1-phosphatidyl-1D-myo-inositol (1-16:1, 2-16:1) transport, cytoplasm-ER membrane (reversible) (r_3563_REV)
   1-phosphatidyl-1D-myo-inositol (1-16:1, 2-16:1) [endoplasmic reticulum membrane] => 1-phosphatidyl-1D-myo-inositol (1-16:1, 2-16:1) [cytoplasm]

2731. 1-phosphatidyl-1D-myo-inositol (1-18:1, 2-16:1) transport, cytoplasm-ER membrane (r_3565)
   1-phosphatidyl-1D-myo-inositol (1-18:1, 2-16:1) [cytoplasm] => 1-phosphatidyl-1D-myo-inositol (1-18:1, 2-16:1) [endoplasmic reticulum membrane]

2732. 1-phosphatidyl-1D-myo-inositol (1-18:1, 2-16:1) transport, ER membrane-Golgi membrane (r_3808)
   1-phosphatidyl-1D-myo-inositol (1-18:1, 2-16:1) [endoplasmic reticulum membrane] => 1-phosphatidyl-1D-myo-inositol (1-18:1, 2-16:1) [Golgi membrane]

2733. 1-phosphatidyl-1D-myo-inositol (1-18:1, 2-16:1) transport, ER membrane-Golgi membrane (reversible) (r_3808_REV)
   1-phosphatidyl-1D-myo-inositol (1-18:1, 2-16:1) [Golgi membrane] => 1-phosphatidyl-1D-myo-inositol (1-18:1, 2-16:1) [endoplasmic reticulum membrane]

2734. 1-phosphatidyl-1D-myo-inositol (1-18:1, 2-16:1) transport, ER membrane-vacuolar membrane (r_3840)
   1-phosphatidyl-1D-myo-inositol (1-18:1, 2-16:1) [endoplasmic reticulum membrane] => 1-phosphatidyl-1D-myo-inositol (1-18:1, 2-16:1) [vacuolar membrane]

2735. 1-phosphatidyl-1D-myo-inositol (1-18:1, 2-16:1) transport, ER membrane-vacuolar membrane (reversible) (r_3840_REV)
   1-phosphatidyl-1D-myo-inositol (1-18:1, 2-16:1) [vacuolar membrane] => 1-phosphatidyl-1D-myo-inositol (1-18:1, 2-16:1) [endoplasmic reticulum membrane]

2736. 1-phosphatidyl-1D-myo-inositol (1-18:1, 2-16:1) transport, ER membrane-cell envelope (r_3872)
   1-phosphatidyl-1D-myo-inositol (1-18:1, 2-16:1) [endoplasmic reticulum membrane] => 1-phosphatidyl-1D-myo-inositol (1-18:1, 2-16:1) [cell envelope]

2737. 1-phosphatidyl-1D-myo-inositol (1-18:1, 2-16:1) transport, ER membrane-cell envelope (reversible) (r_3872_REV)
   1-phosphatidyl-1D-myo-inositol (1-18:1, 2-16:1) [cell envelope] => 1-phosphatidyl-1D-myo-inositol (1-18:1, 2-16:1) [endoplasmic reticulum membrane]

2738. 1-phosphatidyl-1D-myo-inositol (1-18:1, 2-16:1) transport, ER membrane-nucleus (r_3932)
   1-phosphatidyl-1D-myo-inositol (1-18:1, 2-16:1) [endoplasmic reticulum membrane] => 1-phosphatidyl-1D-myo-inositol (1-18:1, 2-16:1) [nucleus]

2739. 1-phosphatidyl-1D-myo-inositol (1-18:1, 2-16:1) transport, ER membrane-nucleus (reversible) (r_3932_REV)
   1-phosphatidyl-1D-myo-inositol (1-18:1, 2-16:1) [nucleus] => 1-phosphatidyl-1D-myo-inositol (1-18:1, 2-16:1) [endoplasmic reticulum membrane]

2740. 1-phosphatidyl-1D-myo-inositol (1-18:1, 2-16:1) transport, cytoplasm-ER membrane (reversible) (r_3565_REV)
   1-phosphatidyl-1D-myo-inositol (1-18:1, 2-16:1) [endoplasmic reticulum membrane] => 1-phosphatidyl-1D-myo-inositol (1-18:1, 2-16:1) [cytoplasm]

2741. 1-phosphatidyl-1D-myo-inositol (1-16:0, 2-18:1) transport, cytoplasm-ER membrane (r_3566)
   1-phosphatidyl-1D-myo-inositol (1-16:0, 2-18:1) [cytoplasm] => 1-phosphatidyl-1D-myo-inositol (1-16:0, 2-18:1) [endoplasmic reticulum membrane]

2742. 1-phosphatidyl-1D-myo-inositol (1-16:0, 2-18:1) transport, ER membrane-Golgi membrane (r_3809)
   1-phosphatidyl-1D-myo-inositol (1-16:0, 2-18:1) [endoplasmic reticulum membrane] => 1-phosphatidyl-1D-myo-inositol (1-16:0, 2-18:1) [Golgi membrane]

2743. 1-phosphatidyl-1D-myo-inositol (1-16:0, 2-18:1) transport, ER membrane-Golgi membrane (reversible) (r_3809_REV)
   1-phosphatidyl-1D-myo-inositol (1-16:0, 2-18:1) [Golgi membrane] => 1-phosphatidyl-1D-myo-inositol (1-16:0, 2-18:1) [endoplasmic reticulum membrane]

2744. 1-phosphatidyl-1D-myo-inositol (1-16:0, 2-18:1) transport, ER membrane-vacuolar membrane (r_3841)
   1-phosphatidyl-1D-myo-inositol (1-16:0, 2-18:1) [endoplasmic reticulum membrane] => 1-phosphatidyl-1D-myo-inositol (1-16:0, 2-18:1) [vacuolar membrane]

2745. 1-phosphatidyl-1D-myo-inositol (1-16:0, 2-18:1) transport, ER membrane-vacuolar membrane (reversible) (r_3841_REV)
   1-phosphatidyl-1D-myo-inositol (1-16:0, 2-18:1) [vacuolar membrane] => 1-phosphatidyl-1D-myo-inositol (1-16:0, 2-18:1) [endoplasmic reticulum membrane]

2746. 1-phosphatidyl-1D-myo-inositol (1-16:0, 2-18:1) transport, ER membrane-cell envelope (r_3873)
   1-phosphatidyl-1D-myo-inositol (1-16:0, 2-18:1) [endoplasmic reticulum membrane] => 1-phosphatidyl-1D-myo-inositol (1-16:0, 2-18:1) [cell envelope]

2747. 1-phosphatidyl-1D-myo-inositol (1-16:0, 2-18:1) transport, ER membrane-cell envelope (reversible) (r_3873_REV)
   1-phosphatidyl-1D-myo-inositol (1-16:0, 2-18:1) [cell envelope] => 1-phosphatidyl-1D-myo-inositol (1-16:0, 2-18:1) [endoplasmic reticulum membrane]

2748. 1-phosphatidyl-1D-myo-inositol (1-16:0, 2-18:1) transport, ER membrane-nucleus (r_3933)
   1-phosphatidyl-1D-myo-inositol (1-16:0, 2-18:1) [endoplasmic reticulum membrane] => 1-phosphatidyl-1D-myo-inositol (1-16:0, 2-18:1) [nucleus]

2749. 1-phosphatidyl-1D-myo-inositol (1-16:0, 2-18:1) transport, ER membrane-nucleus (reversible) (r_3933_REV)
   1-phosphatidyl-1D-myo-inositol (1-16:0, 2-18:1) [nucleus] => 1-phosphatidyl-1D-myo-inositol (1-16:0, 2-18:1) [endoplasmic reticulum membrane]

2750. 1-phosphatidyl-1D-myo-inositol (1-16:0, 2-18:1) transport, cytoplasm-ER membrane (reversible) (r_3566_REV)
   1-phosphatidyl-1D-myo-inositol (1-16:0, 2-18:1) [endoplasmic reticulum membrane] => 1-phosphatidyl-1D-myo-inositol (1-16:0, 2-18:1) [cytoplasm]

2751. 1-phosphatidyl-1D-myo-inositol (1-16:1, 2-18:1) transport, cytoplasm-ER membrane (r_3567)
   1-phosphatidyl-1D-myo-inositol (1-16:1, 2-18:1) [cytoplasm] => 1-phosphatidyl-1D-myo-inositol (1-16:1, 2-18:1) [endoplasmic reticulum membrane]

2752. 1-phosphatidyl-1D-myo-inositol (1-16:1, 2-18:1) transport, ER membrane-Golgi membrane (r_3810)
   1-phosphatidyl-1D-myo-inositol (1-16:1, 2-18:1) [endoplasmic reticulum membrane] => 1-phosphatidyl-1D-myo-inositol (1-16:1, 2-18:1) [Golgi membrane]

2753. 1-phosphatidyl-1D-myo-inositol (1-16:1, 2-18:1) transport, ER membrane-Golgi membrane (reversible) (r_3810_REV)
   1-phosphatidyl-1D-myo-inositol (1-16:1, 2-18:1) [Golgi membrane] => 1-phosphatidyl-1D-myo-inositol (1-16:1, 2-18:1) [endoplasmic reticulum membrane]

2754. 1-phosphatidyl-1D-myo-inositol (1-16:1, 2-18:1) transport, ER membrane-vacuolar membrane (r_3842)
   1-phosphatidyl-1D-myo-inositol (1-16:1, 2-18:1) [endoplasmic reticulum membrane] => 1-phosphatidyl-1D-myo-inositol (1-16:1, 2-18:1) [vacuolar membrane]

2755. 1-phosphatidyl-1D-myo-inositol (1-16:1, 2-18:1) transport, ER membrane-vacuolar membrane (reversible) (r_3842_REV)
   1-phosphatidyl-1D-myo-inositol (1-16:1, 2-18:1) [vacuolar membrane] => 1-phosphatidyl-1D-myo-inositol (1-16:1, 2-18:1) [endoplasmic reticulum membrane]

2756. 1-phosphatidyl-1D-myo-inositol (1-16:1, 2-18:1) transport, ER membrane-cell envelope (r_3874)
   1-phosphatidyl-1D-myo-inositol (1-16:1, 2-18:1) [endoplasmic reticulum membrane] => 1-phosphatidyl-1D-myo-inositol (1-16:1, 2-18:1) [cell envelope]

2757. 1-phosphatidyl-1D-myo-inositol (1-16:1, 2-18:1) transport, ER membrane-cell envelope (reversible) (r_3874_REV)
   1-phosphatidyl-1D-myo-inositol (1-16:1, 2-18:1) [cell envelope] => 1-phosphatidyl-1D-myo-inositol (1-16:1, 2-18:1) [endoplasmic reticulum membrane]

2758. 1-phosphatidyl-1D-myo-inositol (1-16:1, 2-18:1) transport, ER membrane-nucleus (r_3934)
   1-phosphatidyl-1D-myo-inositol (1-16:1, 2-18:1) [endoplasmic reticulum membrane] => 1-phosphatidyl-1D-myo-inositol (1-16:1, 2-18:1) [nucleus]

2759. 1-phosphatidyl-1D-myo-inositol (1-16:1, 2-18:1) transport, ER membrane-nucleus (reversible) (r_3934_REV)
   1-phosphatidyl-1D-myo-inositol (1-16:1, 2-18:1) [nucleus] => 1-phosphatidyl-1D-myo-inositol (1-16:1, 2-18:1) [endoplasmic reticulum membrane]

2760. 1-phosphatidyl-1D-myo-inositol (1-16:1, 2-18:1) transport, cytoplasm-ER membrane (reversible) (r_3567_REV)
   1-phosphatidyl-1D-myo-inositol (1-16:1, 2-18:1) [endoplasmic reticulum membrane] => 1-phosphatidyl-1D-myo-inositol (1-16:1, 2-18:1) [cytoplasm]

2761. 1-phosphatidyl-1D-myo-inositol (1-18:1, 2-18:1) transport, cytoplasm-ER membrane (r_3569)
   1-phosphatidyl-1D-myo-inositol (1-18:1, 2-18:1) [cytoplasm] => 1-phosphatidyl-1D-myo-inositol (1-18:1, 2-18:1) [endoplasmic reticulum membrane]

2762. 1-phosphatidyl-1D-myo-inositol (1-18:1, 2-18:1) transport, ER membrane-Golgi membrane (r_3812)
   1-phosphatidyl-1D-myo-inositol (1-18:1, 2-18:1) [endoplasmic reticulum membrane] => 1-phosphatidyl-1D-myo-inositol (1-18:1, 2-18:1) [Golgi membrane]

2763. 1-phosphatidyl-1D-myo-inositol (1-18:1, 2-18:1) transport, ER membrane-Golgi membrane (reversible) (r_3812_REV)
   1-phosphatidyl-1D-myo-inositol (1-18:1, 2-18:1) [Golgi membrane] => 1-phosphatidyl-1D-myo-inositol (1-18:1, 2-18:1) [endoplasmic reticulum membrane]

2764. 1-phosphatidyl-1D-myo-inositol (1-18:1, 2-18:1) transport, ER membrane-vacuolar membrane (r_3844)
   1-phosphatidyl-1D-myo-inositol (1-18:1, 2-18:1) [endoplasmic reticulum membrane] => 1-phosphatidyl-1D-myo-inositol (1-18:1, 2-18:1) [vacuolar membrane]

2765. 1-phosphatidyl-1D-myo-inositol (1-18:1, 2-18:1) transport, ER membrane-vacuolar membrane (reversible) (r_3844_REV)
   1-phosphatidyl-1D-myo-inositol (1-18:1, 2-18:1) [vacuolar membrane] => 1-phosphatidyl-1D-myo-inositol (1-18:1, 2-18:1) [endoplasmic reticulum membrane]

2766. 1-phosphatidyl-1D-myo-inositol (1-18:1, 2-18:1) transport, ER membrane-cell envelope (r_3876)
   1-phosphatidyl-1D-myo-inositol (1-18:1, 2-18:1) [endoplasmic reticulum membrane] => 1-phosphatidyl-1D-myo-inositol (1-18:1, 2-18:1) [cell envelope]

2767. 1-phosphatidyl-1D-myo-inositol (1-18:1, 2-18:1) transport, ER membrane-cell envelope (reversible) (r_3876_REV)
   1-phosphatidyl-1D-myo-inositol (1-18:1, 2-18:1) [cell envelope] => 1-phosphatidyl-1D-myo-inositol (1-18:1, 2-18:1) [endoplasmic reticulum membrane]

2768. 1-phosphatidyl-1D-myo-inositol (1-18:1, 2-18:1) transport, ER membrane-nucleus (r_3936)
   1-phosphatidyl-1D-myo-inositol (1-18:1, 2-18:1) [endoplasmic reticulum membrane] => 1-phosphatidyl-1D-myo-inositol (1-18:1, 2-18:1) [nucleus]

2769. 1-phosphatidyl-1D-myo-inositol (1-18:1, 2-18:1) transport, ER membrane-nucleus (reversible) (r_3936_REV)
   1-phosphatidyl-1D-myo-inositol (1-18:1, 2-18:1) [nucleus] => 1-phosphatidyl-1D-myo-inositol (1-18:1, 2-18:1) [endoplasmic reticulum membrane]

2770. 1-phosphatidyl-1D-myo-inositol (1-18:1, 2-18:1) transport, cytoplasm-ER membrane (reversible) (r_3569_REV)
   1-phosphatidyl-1D-myo-inositol (1-18:1, 2-18:1) [endoplasmic reticulum membrane] => 1-phosphatidyl-1D-myo-inositol (1-18:1, 2-18:1) [cytoplasm]

2771. sn-glycero-3-phosphocholine transport, ER membrane-cytoplasm (r_3570)
   sn-glycero-3-phosphocholine [endoplasmic reticulum membrane] => sn-glycero-3-phosphocholine [cytoplasm]

2772. sn-glycero-3-phosphocholine transport, ER membrane-cytoplasm (reversible) (r_3570_REV)
   sn-glycero-3-phosphocholine [cytoplasm] => sn-glycero-3-phosphocholine [endoplasmic reticulum membrane]

2773. 1-phosphatidyl-1D-myo-inositol 4,5-bisphosphate (1-16:0, 2-16:1) transport, cell envelope-cytoplasm (r_3616)
   1-phosphatidyl-1D-myo-inositol 4,5-bisphosphate (1-16:0, 2-16:1) [cell envelope] => 1-phosphatidyl-1D-myo-inositol 4,5-bisphosphate (1-16:0, 2-16:1) [cytoplasm]

2774. 1-phosphatidyl-1D-myo-inositol 4,5-bisphosphate (1-16:0, 2-16:1) transport, cell envelope-cytoplasm (reversible) (r_3616_REV)
   1-phosphatidyl-1D-myo-inositol 4,5-bisphosphate (1-16:0, 2-16:1) [cytoplasm] => 1-phosphatidyl-1D-myo-inositol 4,5-bisphosphate (1-16:0, 2-16:1) [cell envelope]

2775. 1-phosphatidyl-1D-myo-inositol 4,5-bisphosphate (1-16:0, 2-16:1) transport, cell envelope-ER membrane (r_3919)
   1-phosphatidyl-1D-myo-inositol 4,5-bisphosphate (1-16:0, 2-16:1) [cell envelope] => 1-phosphatidyl-1D-myo-inositol 4,5-bisphosphate (1-16:0, 2-16:1) [endoplasmic reticulum membrane]

2776. 1-phosphatidyl-1D-myo-inositol 4,5-bisphosphate (1-16:0, 2-16:1) transport, cell envelope-ER membrane (reversible) (r_3919_REV)
   1-phosphatidyl-1D-myo-inositol 4,5-bisphosphate (1-16:0, 2-16:1) [endoplasmic reticulum membrane] => 1-phosphatidyl-1D-myo-inositol 4,5-bisphosphate (1-16:0, 2-16:1) [cell envelope]

2777. 1-phosphatidyl-1D-myo-inositol 4,5-bisphosphate (1-16:0, 2-16:1) transport, nucleus-cytoplasm (reversible) (r_3632_REV)
   1-phosphatidyl-1D-myo-inositol 4,5-bisphosphate (1-16:0, 2-16:1) [cytoplasm] => 1-phosphatidyl-1D-myo-inositol 4,5-bisphosphate (1-16:0, 2-16:1) [nucleus]

2778. 1-phosphatidyl-1D-myo-inositol 4,5-bisphosphate (1-16:0, 2-16:1) transport, nucleus-cytoplasm (r_3632)
   1-phosphatidyl-1D-myo-inositol 4,5-bisphosphate (1-16:0, 2-16:1) [nucleus] => 1-phosphatidyl-1D-myo-inositol 4,5-bisphosphate (1-16:0, 2-16:1) [cytoplasm]

2779. 1-phosphatidyl-1D-myo-inositol 4,5-bisphosphate (1-16:1, 2-16:1) transport, cell envelope-cytoplasm (r_3617)
   1-phosphatidyl-1D-myo-inositol 4,5-bisphosphate (1-16:1, 2-16:1) [cell envelope] => 1-phosphatidyl-1D-myo-inositol 4,5-bisphosphate (1-16:1, 2-16:1) [cytoplasm]

2780. 1-phosphatidyl-1D-myo-inositol 4,5-bisphosphate (1-16:1, 2-16:1) transport, cell envelope-cytoplasm (reversible) (r_3617_REV)
   1-phosphatidyl-1D-myo-inositol 4,5-bisphosphate (1-16:1, 2-16:1) [cytoplasm] => 1-phosphatidyl-1D-myo-inositol 4,5-bisphosphate (1-16:1, 2-16:1) [cell envelope]

2781. 1-phosphatidyl-1D-myo-inositol 4,5-bisphosphate (1-16:1, 2-16:1) transport, cell envelope-ER membrane (r_3920)
   1-phosphatidyl-1D-myo-inositol 4,5-bisphosphate (1-16:1, 2-16:1) [cell envelope] => 1-phosphatidyl-1D-myo-inositol 4,5-bisphosphate (1-16:1, 2-16:1) [endoplasmic reticulum membrane]

2782. 1-phosphatidyl-1D-myo-inositol 4,5-bisphosphate (1-16:1, 2-16:1) transport, cell envelope-ER membrane (reversible) (r_3920_REV)
   1-phosphatidyl-1D-myo-inositol 4,5-bisphosphate (1-16:1, 2-16:1) [endoplasmic reticulum membrane] => 1-phosphatidyl-1D-myo-inositol 4,5-bisphosphate (1-16:1, 2-16:1) [cell envelope]

2783. 1-phosphatidyl-1D-myo-inositol 4,5-bisphosphate (1-16:1, 2-16:1) transport, nucleus-cytoplasm (reversible) (r_3633_REV)
   1-phosphatidyl-1D-myo-inositol 4,5-bisphosphate (1-16:1, 2-16:1) [cytoplasm] => 1-phosphatidyl-1D-myo-inositol 4,5-bisphosphate (1-16:1, 2-16:1) [nucleus]

2784. 1-phosphatidyl-1D-myo-inositol 4,5-bisphosphate (1-16:1, 2-16:1) transport, nucleus-cytoplasm (r_3633)
   1-phosphatidyl-1D-myo-inositol 4,5-bisphosphate (1-16:1, 2-16:1) [nucleus] => 1-phosphatidyl-1D-myo-inositol 4,5-bisphosphate (1-16:1, 2-16:1) [cytoplasm]

2785. 1-phosphatidyl-1D-myo-inositol 4,5-bisphosphate (1-18:0, 2-16:1) transport, cell envelope-cytoplasm (r_3618)
   1-phosphatidyl-1D-myo-inositol 4,5-bisphosphate (1-18:0, 2-16:1) [cell envelope] => 1-phosphatidyl-1D-myo-inositol 4,5-bisphosphate (1-18:0, 2-16:1) [cytoplasm]

2786. 1-phosphatidyl-1D-myo-inositol 4,5-bisphosphate (1-18:0, 2-16:1) transport, cell envelope-cytoplasm (reversible) (r_3618_REV)
   1-phosphatidyl-1D-myo-inositol 4,5-bisphosphate (1-18:0, 2-16:1) [cytoplasm] => 1-phosphatidyl-1D-myo-inositol 4,5-bisphosphate (1-18:0, 2-16:1) [cell envelope]

2787. 1-phosphatidyl-1D-myo-inositol 4,5-bisphosphate (1-18:0, 2-16:1) transport, cell envelope-ER membrane (r_3921)
   1-phosphatidyl-1D-myo-inositol 4,5-bisphosphate (1-18:0, 2-16:1) [cell envelope] => 1-phosphatidyl-1D-myo-inositol 4,5-bisphosphate (1-18:0, 2-16:1) [endoplasmic reticulum membrane]

2788. 1-phosphatidyl-1D-myo-inositol 4,5-bisphosphate (1-18:0, 2-16:1) transport, cell envelope-ER membrane (reversible) (r_3921_REV)
   1-phosphatidyl-1D-myo-inositol 4,5-bisphosphate (1-18:0, 2-16:1) [endoplasmic reticulum membrane] => 1-phosphatidyl-1D-myo-inositol 4,5-bisphosphate (1-18:0, 2-16:1) [cell envelope]

2789. 1-phosphatidyl-1D-myo-inositol 4,5-bisphosphate (1-18:0, 2-16:1) transport, nucleus-cytoplasm (reversible) (r_3634_REV)
   1-phosphatidyl-1D-myo-inositol 4,5-bisphosphate (1-18:0, 2-16:1) [cytoplasm] => 1-phosphatidyl-1D-myo-inositol 4,5-bisphosphate (1-18:0, 2-16:1) [nucleus]

2790. 1-phosphatidyl-1D-myo-inositol 4,5-bisphosphate (1-18:0, 2-16:1) transport, nucleus-cytoplasm (r_3634)
   1-phosphatidyl-1D-myo-inositol 4,5-bisphosphate (1-18:0, 2-16:1) [nucleus] => 1-phosphatidyl-1D-myo-inositol 4,5-bisphosphate (1-18:0, 2-16:1) [cytoplasm]

2791. 1-phosphatidyl-1D-myo-inositol 4,5-bisphosphate (1-18:1, 2-16:1) transport, cell envelope-cytoplasm (r_3619)
   1-phosphatidyl-1D-myo-inositol 4,5-bisphosphate (1-18:1, 2-16:1) [cell envelope] => 1-phosphatidyl-1D-myo-inositol 4,5-bisphosphate (1-18:1, 2-16:1) [cytoplasm]

2792. 1-phosphatidyl-1D-myo-inositol 4,5-bisphosphate (1-18:1, 2-16:1) transport, cell envelope-cytoplasm (reversible) (r_3619_REV)
   1-phosphatidyl-1D-myo-inositol 4,5-bisphosphate (1-18:1, 2-16:1) [cytoplasm] => 1-phosphatidyl-1D-myo-inositol 4,5-bisphosphate (1-18:1, 2-16:1) [cell envelope]

2793. 1-phosphatidyl-1D-myo-inositol 4,5-bisphosphate (1-18:1, 2-16:1) transport, cell envelope-ER membrane (r_3922)
   1-phosphatidyl-1D-myo-inositol 4,5-bisphosphate (1-18:1, 2-16:1) [cell envelope] => 1-phosphatidyl-1D-myo-inositol 4,5-bisphosphate (1-18:1, 2-16:1) [endoplasmic reticulum membrane]

2794. 1-phosphatidyl-1D-myo-inositol 4,5-bisphosphate (1-18:1, 2-16:1) transport, cell envelope-ER membrane (reversible) (r_3922_REV)
   1-phosphatidyl-1D-myo-inositol 4,5-bisphosphate (1-18:1, 2-16:1) [endoplasmic reticulum membrane] => 1-phosphatidyl-1D-myo-inositol 4,5-bisphosphate (1-18:1, 2-16:1) [cell envelope]

2795. 1-phosphatidyl-1D-myo-inositol 4,5-bisphosphate (1-18:1, 2-16:1) transport, nucleus-cytoplasm (reversible) (r_3635_REV)
   1-phosphatidyl-1D-myo-inositol 4,5-bisphosphate (1-18:1, 2-16:1) [cytoplasm] => 1-phosphatidyl-1D-myo-inositol 4,5-bisphosphate (1-18:1, 2-16:1) [nucleus]

2796. 1-phosphatidyl-1D-myo-inositol 4,5-bisphosphate (1-18:1, 2-16:1) transport, nucleus-cytoplasm (r_3635)
   1-phosphatidyl-1D-myo-inositol 4,5-bisphosphate (1-18:1, 2-16:1) [nucleus] => 1-phosphatidyl-1D-myo-inositol 4,5-bisphosphate (1-18:1, 2-16:1) [cytoplasm]

2797. 1-phosphatidyl-1D-myo-inositol 4,5-bisphosphate (1-16:0, 2-18:1) transport, cell envelope-cytoplasm (r_3620)
   1-phosphatidyl-1D-myo-inositol 4,5-bisphosphate (1-16:0, 2-18:1) [cell envelope] => 1-phosphatidyl-1D-myo-inositol 4,5-bisphosphate (1-16:0, 2-18:1) [cytoplasm]

2798. 1-phosphatidyl-1D-myo-inositol 4,5-bisphosphate (1-16:0, 2-18:1) transport, cell envelope-cytoplasm (reversible) (r_3620_REV)
   1-phosphatidyl-1D-myo-inositol 4,5-bisphosphate (1-16:0, 2-18:1) [cytoplasm] => 1-phosphatidyl-1D-myo-inositol 4,5-bisphosphate (1-16:0, 2-18:1) [cell envelope]

2799. 1-phosphatidyl-1D-myo-inositol 4,5-bisphosphate (1-16:0, 2-18:1) transport, cell envelope-ER membrane (r_3923)
   1-phosphatidyl-1D-myo-inositol 4,5-bisphosphate (1-16:0, 2-18:1) [cell envelope] => 1-phosphatidyl-1D-myo-inositol 4,5-bisphosphate (1-16:0, 2-18:1) [endoplasmic reticulum membrane]

2800. 1-phosphatidyl-1D-myo-inositol 4,5-bisphosphate (1-16:0, 2-18:1) transport, cell envelope-ER membrane (reversible) (r_3923_REV)
   1-phosphatidyl-1D-myo-inositol 4,5-bisphosphate (1-16:0, 2-18:1) [endoplasmic reticulum membrane] => 1-phosphatidyl-1D-myo-inositol 4,5-bisphosphate (1-16:0, 2-18:1) [cell envelope]

2801. 1-phosphatidyl-1D-myo-inositol 4,5-bisphosphate (1-16:0, 2-18:1) transport, nucleus-cytoplasm (reversible) (r_3636_REV)
   1-phosphatidyl-1D-myo-inositol 4,5-bisphosphate (1-16:0, 2-18:1) [cytoplasm] => 1-phosphatidyl-1D-myo-inositol 4,5-bisphosphate (1-16:0, 2-18:1) [nucleus]

2802. 1-phosphatidyl-1D-myo-inositol 4,5-bisphosphate (1-16:0, 2-18:1) transport, nucleus-cytoplasm (r_3636)
   1-phosphatidyl-1D-myo-inositol 4,5-bisphosphate (1-16:0, 2-18:1) [nucleus] => 1-phosphatidyl-1D-myo-inositol 4,5-bisphosphate (1-16:0, 2-18:1) [cytoplasm]

2803. 1-phosphatidyl-1D-myo-inositol 4,5-bisphosphate (1-16:1, 2-18:1) transport, cell envelope-cytoplasm (r_3621)
   1-phosphatidyl-1D-myo-inositol 4,5-bisphosphate (1-16:1, 2-18:1) [cell envelope] => 1-phosphatidyl-1D-myo-inositol 4,5-bisphosphate (1-16:1, 2-18:1) [cytoplasm]

2804. 1-phosphatidyl-1D-myo-inositol 4,5-bisphosphate (1-16:1, 2-18:1) transport, cell envelope-cytoplasm (reversible) (r_3621_REV)
   1-phosphatidyl-1D-myo-inositol 4,5-bisphosphate (1-16:1, 2-18:1) [cytoplasm] => 1-phosphatidyl-1D-myo-inositol 4,5-bisphosphate (1-16:1, 2-18:1) [cell envelope]

2805. 1-phosphatidyl-1D-myo-inositol 4,5-bisphosphate (1-16:1, 2-18:1) transport, cell envelope-ER membrane (r_3924)
   1-phosphatidyl-1D-myo-inositol 4,5-bisphosphate (1-16:1, 2-18:1) [cell envelope] => 1-phosphatidyl-1D-myo-inositol 4,5-bisphosphate (1-16:1, 2-18:1) [endoplasmic reticulum membrane]

2806. 1-phosphatidyl-1D-myo-inositol 4,5-bisphosphate (1-16:1, 2-18:1) transport, cell envelope-ER membrane (reversible) (r_3924_REV)
   1-phosphatidyl-1D-myo-inositol 4,5-bisphosphate (1-16:1, 2-18:1) [endoplasmic reticulum membrane] => 1-phosphatidyl-1D-myo-inositol 4,5-bisphosphate (1-16:1, 2-18:1) [cell envelope]

2807. 1-phosphatidyl-1D-myo-inositol 4,5-bisphosphate (1-16:1, 2-18:1) transport, nucleus-cytoplasm (reversible) (r_3637_REV)
   1-phosphatidyl-1D-myo-inositol 4,5-bisphosphate (1-16:1, 2-18:1) [cytoplasm] => 1-phosphatidyl-1D-myo-inositol 4,5-bisphosphate (1-16:1, 2-18:1) [nucleus]

2808. 1-phosphatidyl-1D-myo-inositol 4,5-bisphosphate (1-16:1, 2-18:1) transport, nucleus-cytoplasm (r_3637)
   1-phosphatidyl-1D-myo-inositol 4,5-bisphosphate (1-16:1, 2-18:1) [nucleus] => 1-phosphatidyl-1D-myo-inositol 4,5-bisphosphate (1-16:1, 2-18:1) [cytoplasm]

2809. 1-phosphatidyl-1D-myo-inositol 4,5-bisphosphate (1-18:0, 2-18:1) transport, cell envelope-cytoplasm (r_3622)
   1-phosphatidyl-1D-myo-inositol 4,5-bisphosphate (1-18:0, 2-18:1) [cell envelope] => 1-phosphatidyl-1D-myo-inositol 4,5-bisphosphate (1-18:0, 2-18:1) [cytoplasm]